gmx (ericamanga/SoybeanSeedModel): Reactions with no subsystem (part 11 of 15)
Organism: an organism or community that the file does not name
2664 reactions and 6118 genes.

- S-adenosyl-L-methionine + ethanolamine -> H+ + S-adenosyl-L-homocysteine + N-monomethylethanolamine in the cytosol. RXN-5761, no gene assigned.
- S-adenosyl-L-methionine + N-monomethylethanolamine -> H+ + S-adenosyl-L-homocysteine + N-dimethylethanolamine in the cytosol. RXN-5762, no gene assigned.
- S-adenosyl-L-methionine + N-dimethylethanolamine -> H+ + S-adenosyl-L-homocysteine + choline in the cytosol. RXN-5763, no gene assigned.
- ATP + GDP <-> ADP + GTP in the cytosol. GDPKIN-RXN, encoded by GLYMA.05G045200 or GLYMA.17G127400.
- ATP + GDP <-> ADP + GTP in the mitochondrion. GDPKIN-RXN, encoded by GLYMA.05G045200 or GLYMA.17G127400.
- ATP + GDP <-> ADP + GTP in the plastid. GDPKIN-RXN, encoded by GLYMA.05G045200 or GLYMA.17G127400.
- H2O + D-glucono-1,5-lactone -> H+ + D-gluconate in the cytosol. GLUCONOLACT-RXN, no gene assigned.
- H+ + NADPH + aldehydo-D-glucuronate -> NADP+ + L-gulonate in the cytosol. GLUCURONATE-REDUCTASE-RXN, no gene assigned.
- H+ + GLUTACONYL-COA_x -> crotonyl-CoA + CARBON-DIOXIDE_x in the peroxisome. GLUTACONYL_COA_DECARBOXYLASE_RXN_x, no gene assigned.
- crotonyl-CoA + H2O -> (R)-3-hydroxybutanoyl-CoA in the peroxisome. 3-HYDROXBUTYRYL-COA-DEHYDRATASE-RXN, encoded by GLYMA.17G027700 or GLYMA.17G034100 or GLYMA.07G239200 or GLYMA.07G246300 or GLYMA.17G027600 or GLYMA.01G088700.
- NAD+ + (R)-3-hydroxybutanoyl-CoA -> NADH + H+ + acetoacetyl-CoA in the peroxisome. BHBDCLOS-RXN, encoded by GLYMA.17G027700 or GLYMA.17G027600 or GLYMA.07G246300.
- H2O + glycerol 1-phosphate -> phosphate + Glycerol in the cytosol. GLYCEROL-1-PHOSPHATASE-RXN, encoded by GLYMA.13G096400.
- NADP+ + Glycerol -> H+ + NADPH + D-glyceraldehyde in the cytosol. GLYCEROL-DEHYDROGENASE-NADP+-RXN, encoded by GLYMA.13G318000 or GLYMA.12G183100.
- ATP + D-glyceraldehyde -> H+ + D-glyceraldehyde 3-phosphate + ADP in the cytosol. TRIOKINASE-RXN, encoded by GLYMA.09G170600 or GLYMA.07G107100.
- NADP+ + Glycerol -> H+ + NADPH + L-glyceraldehyde in the cytosol. L-glyceraldehyde reductase, no gene assigned.
- ATP + dihydroxyacetone -> H+ + dihydroxyacetone phosphate + ADP in the cytosol. GLYCERONE-KINASE-RXN, encoded by GLYMA.15G201200 or GLYMA.15G189400 or GLYMA.07G107100 or GLYMA.09G170600.
- NADPH + H+ + Glyoxalate -> NADP + Glycolate in the plastid. GLYOXYLATE-REDUCTASE-NADP+-RXN, encoded by GLYMA.07G081800 or GLYMA.07G082100 or GLYMA.03G020000 or GLYMA.03G019900 or GLYMA.07G082000 or GLYMA.08G205000 or GLYMA.07G081900 or GLYMA.13G349100.
- diphosphate -> GTP + RNA-processing-cost_c in the cytosol. GMP_biomass, no gene assigned. Closed in the default model.
- H2O + GTP -> H+ + Formate + 7,8-dihydroneopterin 3'-triphosphate in the cytosol. GTP-CYCLOHYDRO-I-RXN, encoded by GLYMA.16G089300 or GLYMA.03G085100 or GLYMA.08G347400 or GLYMA.18G158900 or GLYMA.03G085500.
- H2O + 7,8-dihydroneopterin 3'-triphosphate -> H+ + diphosphate + 7,8-dihydroneopterin 3'-phosphate in the cytosol. H2NEOPTERINP3PYROPHOSPHOHYDRO-RXN, encoded by GLYMA.02G131100 or GLYMA.02G118300 or GLYMA.01G090900 or GLYMA.U037000 or GLYMA.02G130900 or GLYMA.02G118100.
- H2O + 7,8-dihydroneopterin 3'-phosphate -> phosphate + 7,8-dihydroneopterin in the cytosol. DIHYDRONEOPTERIN-MONO-P-DEPHOS-RXN, no gene assigned.
- 7,8-dihydroneopterin -> AMINO-OH-HYDROXYMETHYL-DIHYDROPTERIDINE_c + glycolaldehyde in the cytosol. H2NEOPTERINALDOL-RXN, encoded by GLYMA.16G034300 or GLYMA.19G201200 or GLYMA.07G068300 or GLYMA.03G203800.
- NAD + H2O + glycolaldehyde -> 2 H+ + NADH + Glycolate in the cytosol. GLYCOLALD_DEHYDROG_RXN_c, no gene assigned.
- 3 H2O + GTP -> 2 H+ + Formate + diphosphate + 2,5-diamino-6-(5-phospho-D-ribosylamino)pyrimidin-4(3H)-one in the cytosol. GTP-CYCLOHYDRO-II-RXN, encoded by GLYMA.15G041600 or GLYMA.13G042600 or GLYMA.08G132700 or GLYMA.15G055700 or GLYMA.08G177300 or GLYMA.13G332600 or GLYMA.08G070400 or GLYMA.05G175500.
- H+ + H2O + 2,5-diamino-6-(5-phospho-D-ribosylamino)pyrimidin-4(3H)-one -> ammonium + 5-amino-6-(5-phospho-D-ribosylamino)uracil in the cytosol. RIBOFLAVINSYNDEAM-RXN, encoded by GLYMA.07G071800 or GLYMA.03G010700.
- H+ + NADPH + 5-amino-6-(5-phospho-D-ribosylamino)uracil -> NADP+ + 5-amino-6-(5-phospho-D-ribitylamino)uracil in the cytosol. RIBOFLAVINSYNREDUC-RXN, encoded by GLYMA.09G249800 or GLYMA.18G242600.
- H2O + 5-amino-6-(5-phospho-D-ribitylamino)uracil -> phosphate + 5-amino-6-(D-ribitylamino)uracil in the cytosol. 5-amino-6-(5-phosphoribitylamino)uracil phosphatase, no gene assigned.
- ATP + GTP -> AMP + pppGpp in the cytosol. GTPPYPHOSKIN-RXN, encoded by GLYMA.16G008400 or GLYMA.07G039600 or GLYMA.03G216400 or GLYMA.01G229200 or GLYMA.11G012000 or GLYMA.13G119600 or GLYMA.19G212900 or GLYMA.02G167200.
- H2O + GDP -> H+ + phosphate + GMP in the cytosol. GUANOSINE-DIPHOSPHATASE-RXN, no gene assigned.
- GTP -> diphosphate + cyclic-GMP in the cytosol. GUANYLCYC-RXN, encoded by GLYMA.18G032000 or GLYMA.11G225300.
- 3 H+ + phosphate + 3 diphosphate + 3 AMP -> sn-glycerol 3-phosphate + 3 ATP in the cytosol. Glycerol_3P_biomass, no gene assigned. Closed in the default model.
- H2O + ATP -> phosphate + ADP + Pumped-PROTON_c in the cytosol. H+ ATPase c, no gene assigned.
- Pumped-PROTON_c -> H+ + CA+2_c in the cytosol. Ca_tx, no gene assigned.
- Pumped-PROTON_c -> H+ + beta;-D-glucose in the cytosol. GLC_tx, no gene assigned. Closed in the default model.
- Pumped-PROTON_c -> H+ + K+_c in the cytosol. K_tx, no gene assigned.
- Pumped-PROTON_c -> H+ + MG+2_c in the cytosol. Mg_tx, no gene assigned.
- 2 Pumped-PROTON_c -> 2 H+ + nitrate in the cytosol. NO3_tx, no gene assigned.
- H+ + NADH + nitrate -> NAD + H2O + Nitrite in the cytosol. NITRATE-REDUCTASE-NADH-RXN, encoded by GLYMA.06G109200 or GLYMA.14G164900 or GLYMA.13G084000 or GLYMA.14G165000 or GLYMA.02G169500 or GLYMA.13G083800.
- 3 Pumped-PROTON_c -> 3 H+ + phosphate in the cytosol. Pi_tx, no gene assigned.
- 3 Pumped-PROTON_c -> 3 H+ + sulfate in the cytosol. SO4_tx, no gene assigned.
- Pumped-PROTON_c -> H+ + sucrose in the cytosol. Sucrose_tx, no gene assigned.
- ATP + AMINO-OH-HYDROXYMETHYL-DIHYDROPTERIDINE_m -> H+ + AMP + (2-amino-4-hydroxy-7,8-dihydropteridin-6-yl)methyl diphosphate in the mitochondrion. H2PTERIDINEPYROPHOSPHOKIN-RXN, encoded by GLYMA.02G120400 or GLYMA.01G062200.
- (2-amino-4-hydroxy-7,8-dihydropteridin-6-yl)methyl diphosphate + P-AMINO-BENZOATE_m -> 7,8-dihydropteroate + diphosphate in the mitochondrion. H2PTEROATESYNTH-RXN, no gene assigned.
- H+ + L-histidine -> CO2 + histamine in the cytosol. HISTIDINE-DECARBOXYLASE-RXN, encoded by GLYMA.03G071300 or GLYMA.20G166000 or GLYMA.20G165900 or GLYMA.10G226100 or GLYMA.08G076400 or GLYMA.18G290500 or GLYMA.10G226200 or GLYMA.10G227600 or GLYMA.15G050600 or GLYMA.08G181700.
- H2O + (R)-3-((R)-3-hydroxybutanoyloxy)-butanoate -> H+ + 2 (R)-3-hydroxybutanoate in the cytosol. HYDROXYBUTYRATE-DIMER-HYDROLASE-RXN, encoded by GLYMA.06G267100.
- NADPH + H+ + hydroxypyruvate -> NADP + Glycerate in the plastid. HYDROXYPYRUVATE-REDUCTASE-RXN, encoded by GLYMA.07G081800 or GLYMA.04G110700 or GLYMA.07G082100 or GLYMA.03G020000 or GLYMA.03G019900 or GLYMA.07G082000 or GLYMA.10G281400 or GLYMA.08G205000 or GLYMA.20G107800 or GLYMA.07G081900 or GLYMA.07G019900 or GLYMA.18G237800 or GLYMA.09G255200.
- ATP + Glycerate -> H+ + ADP + 3-phospho-D-glycerate in the plastid. GLY3KIN-RXN, encoded by GLYMA.13G361400 or GLYMA.15G012500.
- oxygen + H2O + indole acetaldehyde -> H+ + hydrogen peroxide + indole-3-acetate in the cytosol. INDOLE-3-ACETALDEHYDE-OXIDASE-RXN, encoded by GLYMA.02G272200 or GLYMA.14G045100 or GLYMA.02G272400.
- H2O + diphosphate -> H+ + 2 phosphate in the cytosol. INORGPYROPHOSPHAT-RXN, encoded by GLYMA.08G195100 or GLYMA.13G351700 or GLYMA.07G011900 or GLYMA.13G060200 or GLYMA.08G029600 or GLYMA.07G011700 or GLYMA.15G023100 or GLYMA.08G195000 or GLYMA.15G023000 or GLYMA.13G351600 or GLYMA.08G194900 or GLYMA.07G011800 or GLYMA.19G026600 or GLYMA.05G042100 or GLYMA.12G002600 or GLYMA.11G141400 or GLYMA.03G172700 or GLYMA.13G253600 or GLYMA.10G147500 or GLYMA.19G261100 or GLYMA.08G225500 or GLYMA.13G132400 or GLYMA.16G017200 or GLYMA.08G214300 or GLYMA.03G262000 or GLYMA.15G061300 or GLYMA.02G209900 or GLYMA.01G172400 or GLYMA.10G044700 or GLYMA.20G098300 or GLYMA.13G162800 or GLYMA.19G173600 or GLYMA.07G028500 or GLYMA.02G157000 or GLYMA.11G070800 or GLYMA.07G048300 or GLYMA.18G110900 or GLYMA.07G001500 or GLYMA.04G028800 or GLYMA.U010400 or GLYMA.18G135600 or GLYMA.17G108500.
- H2O + diphosphate -> H+ + 2 phosphate in the plastid. INORGPYROPHOSPHAT-RXN, encoded by GLYMA.08G195100 or GLYMA.13G351700 or GLYMA.07G011900 or GLYMA.13G060200 or GLYMA.08G029600 or GLYMA.07G011700 or GLYMA.15G023100 or GLYMA.08G195000 or GLYMA.15G023000 or GLYMA.13G351600 or GLYMA.08G194900 or GLYMA.07G011800 or GLYMA.19G026600 or GLYMA.05G042100 or GLYMA.12G002600 or GLYMA.11G141400 or GLYMA.03G172700 or GLYMA.13G253600 or GLYMA.10G147500 or GLYMA.19G261100 or GLYMA.08G225500 or GLYMA.13G132400 or GLYMA.16G017200 or GLYMA.08G214300 or GLYMA.03G262000 or GLYMA.15G061300 or GLYMA.02G209900 or GLYMA.01G172400 or GLYMA.10G044700 or GLYMA.20G098300 or GLYMA.13G162800 or GLYMA.19G173600 or GLYMA.07G028500 or GLYMA.02G157000 or GLYMA.11G070800 or GLYMA.07G048300 or GLYMA.18G110900 or GLYMA.07G001500 or GLYMA.04G028800 or GLYMA.U010400 or GLYMA.18G135600 or GLYMA.17G108500.
- H2O + diphosphate -> H+ + 2 Phosphate in the peroxisome. INORGPYROPHOSPHAT-RXN, encoded by GLYMA.08G195100 or GLYMA.13G351700 or GLYMA.07G011900 or GLYMA.13G060200 or GLYMA.08G029600 or GLYMA.07G011700 or GLYMA.15G023100 or GLYMA.08G195000 or GLYMA.15G023000 or GLYMA.13G351600 or GLYMA.08G194900 or GLYMA.07G011800 or GLYMA.19G026600 or GLYMA.05G042100 or GLYMA.12G002600 or GLYMA.11G141400 or GLYMA.03G172700 or GLYMA.13G253600 or GLYMA.10G147500 or GLYMA.19G261100 or GLYMA.08G225500 or GLYMA.13G132400 or GLYMA.16G017200 or GLYMA.08G214300 or GLYMA.03G262000 or GLYMA.15G061300 or GLYMA.02G209900 or GLYMA.01G172400 or GLYMA.10G044700 or GLYMA.20G098300 or GLYMA.13G162800 or GLYMA.19G173600 or GLYMA.07G028500 or GLYMA.02G157000 or GLYMA.11G070800 or GLYMA.07G048300 or GLYMA.18G110900 or GLYMA.07G001500 or GLYMA.04G028800 or GLYMA.U010400 or GLYMA.18G135600 or GLYMA.17G108500.
- chorismate <-> isochorismate in the cytosol. ISOCHORSYN-RXN, encoded by GLYMA.03G070600 or GLYMA.01G104100.
- THREO-DS-ISO-CITRATE_x -> Glyoxalate + Succinate in the peroxisome. ISOCIT-CLEAV-RXN, encoded by GLYMA.05G074000 or GLYMA.06G303200 or GLYMA.12G100500.
- NADP+ + THREO-DS-ISO-CITRATE_x -> 2-KETOGLUTARATE_x + CARBON-DIOXIDE_x + NADPH in the peroxisome. ISOCITDEH-RXN, encoded by GLYMA.02G241200 or GLYMA.08G160500 or GLYMA.05G005300 or GLYMA.15G266700 or GLYMA.19G005100 or GLYMA.14G211000.
- NAD + (-)-trans-isopiperitenol -> H+ + NADH + (-)-isopiperitenone in the cytosol. ISOPIPERITENOL-DEHYDROGENASE-RXN, encoded by GLYMA.04G174600 or GLYMA.06G190100 or GLYMA.04G003400 or GLYMA.04G003300.
- 2-dehydro-3-deoxy-D-gluconate 6-phosphate -> pyruvate + D-glyceraldehyde 3-phosphate in the cytosol. KDPGALDOL-RXN, encoded by GLYMA.02G173800 or GLYMA.18G256300 or GLYMA.09G240200.
- H2O + 3'-ketolactose -> beta;-D-glucose + 3-keto-beta;-D-galactose in the cytosol. 3-ketolactose hydrolase, encoded by GLYMA.08G002500 or GLYMA.06G157300 or GLYMA.05G194900 or GLYMA.04G208400.
- ATP + L-ARABINOSE_c -> H+ + ADP + beta;-L-arabinose 1-phosphate in the cytosol. L-ARABINOKINASE-RXN, encoded by GLYMA.14G138300 or GLYMA.17G194400.
- H+ + UTP + beta;-L-arabinose 1-phosphate -> diphosphate + UDP-beta;-L-arabinopyranose in the cytosol. RXN-7401, encoded by GLYMA.06G118100 or GLYMA.04G245100.
- UDP-beta;-L-arabinofuranose <-> UDP-beta;-L-arabinopyranose in the cytosol. RXN-11552, encoded by GLYMA.09G252600 or GLYMA.13G053000 or GLYMA.18G272200 or GLYMA.04G159700 or GLYMA.08G249900 or GLYMA.06G205600 or GLYMA.19G033800 or GLYMA.02G120900 or GLYMA.18G240100 or GLYMA.01G063000.
- UDP-beta;-L-arabinopyranose <-> UDP-alpha;-D-xylose in the cytosol. UDP-ARABINOSE-4-EPIMERASE-RXN, encoded by GLYMA.09G030300 or GLYMA.05G170300 or GLYMA.15G136000 or GLYMA.08G128500 or GLYMA.05G204700 or GLYMA.08G011800 or GLYMA.05G088200.
- UDP-alpha;-D-xylose -> H+ + UDP + XYLAN in the cytosol. RXN_9104_c, encoded by GLYMA.12G017600 or GLYMA.04G082100 or GLYMA.14G029200 or GLYMA.09G119000 or GLYMA.19G214100 or GLYMA.03G217500 or GLYMA.11G010400 or GLYMA.01G232500 or GLYMA.02G286100 or GLYMA.06G083800 or GLYMA.06G091200 or GLYMA.09G208200 or GLYMA.01G014000 or GLYMA.10G050100 or GLYMA.16G095800 or GLYMA.07G019600 or GLYMA.13G137600 or GLYMA.04G089300 or GLYMA.11G053000 or GLYMA.03G178300 or GLYMA.01G189200 or GLYMA.05G096600 or GLYMA.17G168400 or GLYMA.19G179100 or GLYMA.U001300.
- H2O + XYLAN -> a D-xylopyranose in the cytosol. RXN0_5001_c, encoded by GLYMA.01G081300 or GLYMA.10G274700 or GLYMA.08G262800.
- NADP+ + a D-xylopyranose <-> H+ + NADPH + D-xylonolactone in the cytosol. D-XYLOSE-1-DEHYDROGENASE-NADP+-RXN, encoded by GLYMA.09G159400 or GLYMA.02G076500.
- aldehydo-D-xylose <-> a D-xylopyranose in the cytosol. RXN-14503, no gene assigned.
- NADP+ + xylitol <-> H+ + NADPH + a D-xylopyranose in the cytosol. NADPH-dependent D-xylose reductase, no gene assigned.
- a D-xylopyranose -> D-xylulose in the cytosol. XYLISOM-RXN, encoded by GLYMA.17G066200.
- L-ASPARTATE_p + oxygen -> H+ + hydrogen peroxide + alpha;-iminosuccinate in the plastid. L-ASPARTATE-OXID-RXN, encoded by GLYMA.05G007600.
- NAD + L-iditol -> H+ + NADH + keto-L-sorbose in the cytosol. L-IDITOL-2-DEHYDROGENASE-RXN, encoded by GLYMA.09G148100 or GLYMA.16G199200.
- NADP+ + xylitol <-> H+ + NADPH + L-XYLULOSE_c in the cytosol. L_XYLULOSE_REDUCTASE_RXN_c, no gene assigned.
- NAD + L-arabitol <-> H+ + NADH + L-XYLULOSE_c in the cytosol. L_ARABINITOL_4_DEHYDROGENASE_RXN_c, no gene assigned.
- NAD + H2O + (R)-lactaldehyde -> 2 H+ + NADH + (R)-lactate in the cytosol. LACTALDEHYDE-OXI-RXN, no gene assigned.
- NADPH + 2 ferrileghemoglobin -> H+ + NADP+ + 2 ferroleghemoglobin in the cytosol. LEGHEMOGLOBIN-REDUCTASE-RXN, encoded by GLYMA.17G037900 or GLYMA.07G232900.
- NADH + 2 ferrileghemoglobin -> NAD + H+ + 2 ferroleghemoglobin in the cytosol. LEGHEMOGLOBIN-REDUCTASE-RXN, encoded by GLYMA.17G037900 or GLYMA.07G232900.
- H2O + leukotriene A4 -> leukotriene B4 in the cytosol. LEUKOTRIENE-A4-HYDROLASE-RXN, encoded by GLYMA.20G244100.
- L-allo-threonine -> Acetaldehyde + Glycine in the cytosol. LTAA-RXN, encoded by GLYMA.03G250800 or GLYMA.20G223200 or GLYMA.10G166000.
- coenzyme A + ATP + Linoleate -> diphosphate + AMP + linoleoyl-CoA in the peroxisome. Linoleate_ACT_x, no gene assigned.
- 8 NAD+ + 8 H2O + 8 coenzyme A + 7 FAD + NADPH + linoleoyl-CoA -> 8 NADH + 9 acetyl-CoA + 7 FADH2 + NADP+ in the peroxisome. Linoleoyl-CoA_oxi, no gene assigned.
- maltose + maltohexaose -> beta;-D-glucose + maltoheptaose in the cytosol. MALTODEG-RXN, encoded by GLYMA.03G121100 or GLYMA.19G125800.
- NADP+ + METHYLENE-THF_c -> NADPH + 5-10-METHENYL-THF_c in the cytosol. METHYLENETHFDEHYDROG_NADP_RXN_c, encoded by GLYMA.09G262300 or GLYMA.19G209700 or GLYMA.03G065800 or GLYMA.03G212700 or GLYMA.06G316100 or GLYMA.18G229900 or GLYMA.03G000600 or GLYMA.06G315600.
- H2O + 5-10-METHENYL-THF_c -> H+ + 10-FORMYL-THF_c in the cytosol. METHENYLTHFCYCLOHYDRO_RXN_c, encoded by GLYMA.19G209700 or GLYMA.06G316100 or GLYMA.03G212700 or GLYMA.09G262300 or GLYMA.18G229900 or GLYMA.06G315600 or GLYMA.03G065800 or GLYMA.03G000600 or GLYMA.03G000600 or GLYMA.03G065800 or GLYMA.06G315600 or GLYMA.18G229900 or GLYMA.09G262300 or GLYMA.03G212700 or GLYMA.06G316100 or GLYMA.19G209700.
- (R)-methylmalonyl-CoA <-> (S)-methylmalonyl-CoA in the cytosol. METHYLMALONYL-COA-EPIM-RXN, encoded by GLYMA.13G106600 or GLYMA.17G052700.
- H2O + (2Z,4E)-2-hydroxy-6-oxonona-2,4-diene-1,9-dioate -> H+ + succinate + (2Z)-2-hydroxypenta-2,4-dienoate in the cytosol. MHPCHYDROL-RXN, encoded by GLYMA.06G057200 or GLYMA.20G025700 or GLYMA.06G140200 or GLYMA.02G116200 or GLYMA.01G058400.
- coenzyme A + ATP + CPD-7836_x -> diphosphate + AMP + myristoyl-CoA in the peroxisome. Myristate_ACT_x, no gene assigned.
- 2 H+ + H2O + N-carbamoylsarcosine -> CO2 + ammonium + sarcosine in the cytosol. N-CARBAMOYLSARCOSINE-AMIDASE-RXN, encoded by GLYMA.08G203700.
- S-adenosyl-L-methionine + sarcosine -> H+ + S-adenosyl-L-homocysteine + dimethylglycine in the cytosol. sarcosine N-methyltransferase, encoded by GLYMA.04G100700 or GLYMA.20G026000 or GLYMA.17G152700 or GLYMA.06G102500 or GLYMA.02G189600 or GLYMA.05G070000 or GLYMA.07G226100 or GLYMA.14G174500 or GLYMA.02G115600 or GLYMA.13G089700 or GLYMA.01G057500.
- S-adenosyl-L-methionine + dimethylglycine -> H+ + S-adenosyl-L-homocysteine + glycine betaine in the cytosol. dimethylglycine N-methyltransferase, encoded by GLYMA.04G100700 or GLYMA.20G026000 or GLYMA.17G152700 or GLYMA.06G102500 or GLYMA.02G189600 or GLYMA.05G070000 or GLYMA.07G226100 or GLYMA.14G174500 or GLYMA.02G115600 or GLYMA.13G089700 or GLYMA.01G057500.
- oxygen + H2O + sarcosine -> hydrogen peroxide + formaldehyde + Glycine in the cytosol. SARCOX-RXN, encoded by GLYMA.04G076300.
- NAD + ATP -> H+ + NADP+ + ADP in the cytosol. NAD-KIN-RXN, encoded by GLYMA.12G234000 or GLYMA.13G264900 or GLYMA.04G245800 or GLYMA.12G020100 or GLYMA.13G032400 or GLYMA.11G093600 or GLYMA.14G154600 or GLYMA.06G117300.
- NAD+ + ATP -> H+ + NADP + ADP in the plastid. NAD-KIN-RXN, encoded by GLYMA.12G234000 or GLYMA.13G264900 or GLYMA.04G245800 or GLYMA.12G020100 or GLYMA.13G032400 or GLYMA.11G093600 or GLYMA.14G154600 or GLYMA.06G117300.
- NADH + ATP -> H+ + NADPH + ADP in the cytosol. NADH-KINASE-RXN, encoded by GLYMA.12G020100 or GLYMA.11G093600 or GLYMA.12G234000 or GLYMA.13G264900.
- NADH + ATP -> H+ + ADP + NADPH in the peroxisome. NADH-KINASE-RXN, encoded by GLYMA.12G020100 or GLYMA.11G093600 or GLYMA.12G234000 or GLYMA.13G264900.
- NADP+ + reduced riboflavin -> 2 H+ + NADPH + riboflavin in the cytosol. NADPH-DEHYDROGENASE-FLAVIN-RXN, encoded by GLYMA.18G297800.
- NADP+ + H2O -> H+ + NADPH + 0.5 oxygen in the cytosol. NADPHoxc_tx, no gene assigned. Closed in the default model.
- H2O + NADP -> H+ + 0.5 OXYGEN-MOLECULE_m + NADPH in the mitochondrion. NADPHoxm_tx, no gene assigned. Closed in the default model.
- H+ + 2 L-arginine + 4 OXYGEN-MOLECULE_m + 3 NADPH -> 4 H2O + 2 L-citrulline + 3 NADP + 2 NITRIC-OXIDE_m in the mitochondrion. NITRIC-OXIDE-SYNTHASE-RXN, encoded by GLYMA.19G133900 or GLYMA.11G101800 or GLYMA.03G132000 or GLYMA.09G224600 or GLYMA.12G012400.
- 3 OXYGEN-MOLECULE_m + ProtoporphyrinogenIX -> 3 hydrogen peroxide + protoporphyrin IX in the mitochondrion. PROTOPORGENOXI-RXN, encoded by GLYMA.08G173600 or GLYMA.19G087600 or GLYMA.02G007200 or GLYMA.10G138600.
- NADP + H2O -> NADPH + H+ + 0.5 oxygen in the plastid. NADPHoxp_tx, no gene assigned. Closed in the default model.
- H2O + NADP+ -> H+ + 0.5 oxygen + NADPH in the peroxisome. NADPHoxx_tx, no gene assigned. Closed in the default model.
- NAD + H2O -> 2 H+ + Beta-nicotinamide D-ribonucleotide + AMP in the cytosol. NADPYROPHOSPHAT-RXN, encoded by GLYMA.14G004300 or GLYMA.07G204200 or GLYMA.01G206900 or GLYMA.05G247400 or GLYMA.02G130900 or GLYMA.02G118100 or GLYMA.13G171900 or GLYMA.13G232600 or GLYMA.15G080100 or GLYMA.17G005700 or GLYMA.01G090900 or GLYMA.01G206800 or GLYMA.05G063100 or GLYMA.18G076500 or GLYMA.08G055800 or GLYMA.20G062000 or GLYMA.09G014200 or GLYMA.02G131100 or GLYMA.02G300500 or GLYMA.02G244100 or GLYMA.02G118300 or GLYMA.U037000 or GLYMA.13G006700 or GLYMA.14G213400 or GLYMA.06G216700 or GLYMA.02G084600 or GLYMA.08G330100 or GLYMA.09G173400 or GLYMA.17G116600 or GLYMA.05G238100 or GLYMA.05G008300 or GLYMA.14G013500 or GLYMA.08G045200 or GLYMA.15G118900 or GLYMA.17G145100 or GLYMA.18G040900 or GLYMA.11G215700 or GLYMA.07G168600 or GLYMA.11G036300 or GLYMA.07G104200.
- H+ + ATP + Beta-nicotinamide D-ribonucleotide -> NAD + diphosphate in the cytosol. 2.7.7.1-RXN, encoded by GLYMA.02G300700 or GLYMA.14G013400 or GLYMA.02G300600 or GLYMA.19G097900 or GLYMA.17G150300.
- H2O + Beta-nicotinamide D-ribonucleotide -> H+ + nicotinamide + D-ribofuranose 5-phosphate in the cytosol. NMNNUCLEOSID-RXN, no gene assigned.
- H2O + nicotinamide -> ammonium + nicotinate in the cytosol. NICOTINAMID-RXN, encoded by GLYMA.09G283200 or GLYMA.08G067600 or GLYMA.08G279200.
- H2O + nicotinamide -> H+ + ammonia + nicotinate in the cytosol. Nicotinamidase, encoded by GLYMA.08G054300 or GLYMA.10G155400 or GLYMA.08G178700 or GLYMA.18G163700 or GLYMA.05G246300 or GLYMA.05G116700 or GLYMA.20G232900 or GLYMA.15G053800.
- H2O + Beta-nicotinamide D-ribonucleotide -> phosphate + 1-(Beta-D ribofuranosyl)nicotinamide in the cytosol. RXN-5841, no gene assigned.
- H2O + 1-(Beta-D ribofuranosyl)nicotinamide -> H+ + D-ribofuranose + nicotinamide in the cytosol. nicotinamide-beta;-riboside hydrolase, no gene assigned.
- -> NH3 + H+ in the vacuole. NH4_biomass, no gene assigned. Closed in the default model.
- -> H+ + ammonia in the cytosol. NH4_tx, no gene assigned.
- H+ + L-ornithine -> CO2 + putrescine in the cytosol. ORNDECARBOX-RXN, encoded by GLYMA.06G020300 or GLYMA.04G020200.
- H+ + orotidine 5'-phosphate -> CARBON-DIOXIDE_p + UMP in the plastid. OROTPDECARB-RXN, encoded by GLYMA.20G016900 or GLYMA.17G012700 or GLYMA.13G198700 or GLYMA.15G237000 or GLYMA.11G154200 or GLYMA.20G015500.
- ATP + UMP -> ADP + UDP in the plastid. UMPKI-RXN, encoded by GLYMA.03G102700 or GLYMA.07G121000.
- coenzyme A + ATP + oxalate -> diphosphate + AMP + oxalyl-CoA in the cytosol. OXALATE--COA-LIGASE-RXN, encoded by GLYMA.11G198300 or GLYMA.20G159300 or GLYMA.09G138100.
- H+ + oxalyl-CoA -> CO2 + formyl-CoA in the cytosol. OXALYL-COA-DECARBOXYLASE-RXN, encoded by GLYMA.06G253200 or GLYMA.18G188400 or GLYMA.03G085600 or GLYMA.14G207700 or GLYMA.02G238800.
- coenzyme A + ATP + OLEATE-CPD_x -> diphosphate + AMP + OLEOYL-COA_x in the peroxisome. Oleate_ACT_x, no gene assigned.
- 8 NAD+ + 8 H2O + 8 coenzyme A + 7 FAD + OLEOYL-COA_x -> 8 NADH + H+ + 9 acetyl-CoA + 7 FADH2 in the peroxisome. Oleoyl-CoA_oxi, no gene assigned.
- UDP-N-acetyl-alpha;-D-muramoyl-L-alanyl-gamma;-D-glutamyl-meso-2,6-diaminopimeloyl-D-alanyl-D-alanine + di-trans,octa-cis-undecaprenyl phosphate -> UMP + undecaprenyldiphospho-N-acetylmuramoyl-L-alanyl-gamma;-D-glutamyl-meso-2,6-diaminopimeloyl-D-alanyl-D-alanine in the cytosol. UDP-N-acetylmuramoyl-L-alanyl-D-glutamyl-meso-2,6-diaminopimelyl-D-alanyl-D-alanine:undecaprenyl-phosphate transferase, encoded by GLYMA.13G217500 or GLYMA.15G094900.
- ATP + CPD-499_x -> ADP + (R)-mevalonate diphosphate in the peroxisome. PHOSPHOMEVALONATE-KINASE-RXN, encoded by GLYMA.04G237000 or GLYMA.06G127200.
- ATP + (R)-mevalonate diphosphate -> ADP + CARBON-DIOXIDE_x + DELTA3-ISOPENTENYL-PP_x + Phosphate in the peroxisome. DIPHOSPHOMEVALONTE-DECARBOXYLASE-RXN, encoded by GLYMA.10G279800 or GLYMA.20G109900.
- DELTA3-ISOPENTENYL-PP_x <-> CPD-4211_x in the peroxisome. IPPISOM-RXN, encoded by GLYMA.13G072500 or GLYMA.09G250200 or GLYMA.18G242300.
- N-(5-phosphoribosyl)-anthranilate <-> 1-(o-carboxyphenylamino)-1'-deoxyribulose 5'-phosphate in the plastid. PRAISOM-RXN, encoded by GLYMA.18G026400 or GLYMA.11G230900.
- H+ + 1-(o-carboxyphenylamino)-1'-deoxyribulose 5'-phosphate -> CARBON-DIOXIDE_p + H2O + (1S,2R)-1-C-(indol-3-yl)glycerol 3-phosphate in the plastid. IGPSYN-RXN, encoded by GLYMA.02G259000 or GLYMA.14G053300.
- (1S,2R)-1-C-(indol-3-yl)glycerol 3-phosphate -> D-glyceraldehyde 3-phosphate + indole in the plastid. RXN0-2381, encoded by GLYMA.19G042400 or GLYMA.08G312300 or GLYMA.13G049500 or GLYMA.18G102800 or GLYMA.11G003500 or GLYMA.09G101000 or GLYMA.03G158400 or GLYMA.19G160800.
- prostaglandin-H2 <-> prostaglandin E2 in the cytosol. PROSTAGLANDIN-E-SYNTHASE-RXN, encoded by GLYMA.06G023100 or GLYMA.15G225100 or GLYMA.04G023200 or GLYMA.07G102200 or GLYMA.09G177000.
- NAD + prostaglandin E2 -> H+ + NADH + (5Z)-(15S)-11-alpha;-hydroxy-9,15-dioxoprosta-13-enoate in the cytosol. 1.1.1.141-RXN, encoded by GLYMA.02G133500 or GLYMA.U043300.
- ATP + D-ribose 5-phosphate -> H+ + AMP + 5-phospho-alpha;-D-ribose 1-diphosphate in the cytosol. PRPPSYN-RXN, encoded by GLYMA.01G026800 or GLYMA.17G153200 or GLYMA.18G107000 or GLYMA.05G070500 or GLYMA.02G038000 or GLYMA.07G122000 or GLYMA.03G100800 or GLYMA.08G309300.
- ATP + pseudouridine -> H+ + ADP + pseudouridine 5'-phosphate in the cytosol. PSEUDOURIDINE-KINASE-RXN, encoded by GLYMA.20G019800.
- H2O + pseudouridine 5'-phosphate -> uracil + D-ribofuranose 5-phosphate in the cytosol. RXN0-5398, encoded by GLYMA.10G220000 or GLYMA.02G202300 or GLYMA.20G171700 or GLYMA.02G233500 or GLYMA.17G075500 or GLYMA.02G233600 or GLYMA.U039500 or GLYMA.09G002700.
- NAD + NADPH -> NADH + NADP+ in the cytosol. PYRNUTRANSHYDROGEN-RXN, no gene assigned.
- 2 H+ + NADPH + (S)-1-pyrroline-5-carboxylate -> NADP+ + L-proline in the cytosol. PYRROLINECARBREDUCT-RXN, encoded by GLYMA.19G131500 or GLYMA.03G129100.
- H+ + ATP + PRO-tRNAs_c + L-proline -> diphosphate + AMP + L-prolyl-tRNApro in the cytosol. PROLINE--TRNA-LIGASE-RXN, encoded by GLYMA.06G111200 or GLYMA.10G125700 or GLYMA.14G147200 or GLYMA.14G153800 or GLYMA.19G221400 or GLYMA.09G133200 or GLYMA.03G224500 or GLYMA.16G179800.
- L-prolyl-tRNApro + Protein-polymerisation-cost_c + Protein-processing-cost_c + Protein-tranlocation-cost_c -> PRO-tRNAs_c in the cytosol. pPRO_biomass, no gene assigned.
- NADPH + 2 H+ + (S)-1-pyrroline-5-carboxylate -> NADP + L-Proline in the plastid. PYRROLINECARBREDUCT-RXN, encoded by GLYMA.19G131500 or GLYMA.03G129100.
- 2 H+ + NADH + (S)-1-pyrroline-5-carboxylate -> NAD + L-proline in the cytosol. PYRROLINECARBREDUCT-RXN, encoded by GLYMA.19G131500 or GLYMA.03G129100.
- 2 H+ + NADH + (S)-1-pyrroline-5-carboxylate -> NAD+ + L-Proline in the plastid. PYRROLINECARBREDUCT-RXN, encoded by GLYMA.19G131500 or GLYMA.03G129100.
- coenzyme A + ATP + Palmitate -> diphosphate + AMP + PALMITYL-COA_x in the peroxisome. Palmitate_ACT_x, no gene assigned.
- 2 H2O + 2 GTP -> 2 H+ + 2 phosphate + 2 GDP + Protein-polymerisation-cost_c in the cytosol. Protein_Polymerisation_c, no gene assigned.
- L-histidyl-tRNAhis + Protein-polymerisation-cost_c + Protein-processing-cost_c + Protein-tranlocation-cost_c -> HIS-tRNAs_c in the cytosol. pHIS_biomass, no gene assigned.
- H+ + ATP + L-histidine + HIS-tRNAs_c -> diphosphate + AMP + L-histidyl-tRNAhis in the cytosol. HISTIDINE--TRNA-LIGASE-RXN, encoded by GLYMA.02G188100 or GLYMA.03G183400 or GLYMA.05G234900 or GLYMA.10G175700 or GLYMA.08G042400.
- L-isoleucyl-tRNAile + Protein-polymerisation-cost_c + Protein-processing-cost_c + Protein-tranlocation-cost_c -> ILE-tRNAs_c in the cytosol. pILE_biomass, no gene assigned.
- H+ + L-Isoleucine + ATP + ILE-tRNAs_c -> diphosphate + AMP + L-isoleucyl-tRNAile in the cytosol. ISOLEUCINE--TRNA-LIGASE-RXN, encoded by GLYMA.12G020700 or GLYMA.11G094300 or GLYMA.17G026600.
- L-lysyl-tRNAlys + Protein-polymerisation-cost_c + Protein-processing-cost_c + Protein-tranlocation-cost_c -> LYS-tRNAs_c in the cytosol. pLYS_biomass, no gene assigned.
- H+ + L-lysine + ATP + LYS-tRNAs_c -> diphosphate + AMP + L-lysyl-tRNAlys in the cytosol. LYSINE--TRNA-LIGASE-RXN, encoded by GLYMA.20G064100 or GLYMA.17G158700 or GLYMA.11G210700 or GLYMA.10G069800 or GLYMA.17G028300 or GLYMA.07G245700 or GLYMA.03G109000.
- Protein-polymerisation-cost_c + Protein-processing-cost_c + Protein-tranlocation-cost_c + L-seryl-tRNAser -> SER-tRNAs_c in the cytosol. pSER_biomass, no gene assigned.
- H+ + ATP + L-Serine + SER-tRNAs_c -> diphosphate + AMP + L-seryl-tRNAser in the cytosol. SERINE--TRNA-LIGASE-RXN, encoded by GLYMA.20G233300 or GLYMA.06G101300 or GLYMA.04G099400 or GLYMA.10G155000.
- Protein-polymerisation-cost_c + Protein-processing-cost_c + Protein-tranlocation-cost_c + L-threonyl-tRNAthr -> THR-tRNAs_c in the cytosol. pTHR_biomass, no gene assigned.
- H+ + ATP + L-Threonine + THR-tRNAs_c -> diphosphate + AMP + L-threonyl-tRNAthr in the cytosol. THREONINE--TRNA-LIGASE-RXN, encoded by GLYMA.13G024000 or GLYMA.02G032800 or GLYMA.13G023900 or GLYMA.01G032500 or GLYMA.19G191200.
- Protein-polymerisation-cost_c + Protein-processing-cost_c + Protein-tranlocation-cost_c + L-valyl-tRNAval -> VAL-tRNAs_c in the cytosol. pVAL_biomass, no gene assigned.
- H+ + L-Valine + ATP + VAL-tRNAs_c -> diphosphate + AMP + L-valyl-tRNAval in the cytosol. VALINE--TRNA-LIGASE-RXN, encoded by GLYMA.18G051300 or GLYMA.17G187000 or GLYMA.17G186800 or GLYMA.17G186900 or GLYMA.10G239500 or GLYMA.20G155000.
- 0.306 H2O + 0.306 ATP -> 0.306 H+ + 0.306 phosphate + 0.306 ADP + Protein-processing-cost_c in the cytosol. Protein_Processing_c, no gene assigned.
- 1.445 H2O + 1.445 ATP -> 1.445 H+ + 1.445 phosphate + 1.445 ADP + Protein-tranlocation-cost_c in the cytosol. Protein_Translocation_c, no gene assigned.
- hexulose 6-phosphate -> beta;-D-fructofuranose 6-phosphate in the cytosol. R12-RXN, encoded by GLYMA.20G157100 or GLYMA.10G237500 or GLYMA.08G083700 or GLYMA.05G129100.
- H+ + H2O + N-isopropylammelide -> cyanurate + isopropylamine in the cytosol. R123-RXN, encoded by GLYMA.06G310300.
- NAD + H2O + octanal -> 2 H+ + NADH + octanoate in the cytosol. 1-octanal dehydrogenase (NAD+), no gene assigned.
- coenzyme A + ATP + octanoate -> diphosphate + AMP + octanoyl-CoA in the cytosol. octanoyl-CoA ligase, no gene assigned.
- oxygen + octanoyl-CoA -> hydrogen peroxide + trans-oct-2-enoyl-CoA in the cytosol. RXN-12669, no gene assigned.
- NAD + 2-hydroxy-cyclohexane-1-carbonyl-CoA -> H+ + NADH + 2-ketocyclohexane-1-carbonyl-CoA in the cytosol. R267-RXN, encoded by GLYMA.17G176200.
- H+ + hydrogen carbonate + cyanate -> CO2 + carbamate in the cytosol. cyanase, encoded by GLYMA.10G005200.
- 2 H+ + carbamate -> CO2 + ammonium in the cytosol. cyanase, no gene assigned.
- oxygen + (S)-reticuline -> H+ + hydrogen peroxide + (S)-scoulerine in the cytosol. RETICULINE-OXIDASE-RXN, encoded by GLYMA.10G177100 or GLYMA.20G213100.
- ATP + alpha;-D-ribofuranose -> H+ + ADP + alpha;-D-ribose 5-phosphate in the cytosol. RIBOKIN-RXN, encoded by GLYMA.15G240800 or GLYMA.13G263400 or GLYMA.13G263300 or GLYMA.03G169400 or GLYMA.13G128300 or GLYMA.10G041400.
- alpha;-D-ribose 5-phosphate <-> keto-D-ribose 5-phosphate in the cytosol. RXN-14997, no gene assigned.
- beta;-D-ribose 5-phosphate <-> keto-D-ribose 5-phosphate in the cytosol. RXN-15346, no gene assigned.
- alpha;-D-ribose 5-phosphate <-> beta;-D-ribose 5-phosphate in the cytosol. RXN-15345, no gene assigned.
- 0.4 H2O + 0.4 ATP -> 0.4 H+ + 0.4 phosphate + 0.4 ADP + RNA-processing-cost_c in the cytosol. RNA_Processing_c, no gene assigned.
- NAD + H2O + 2-amino-3,7-dideoxy-D-threo-hept-6-ulosonate -> H+ + NADH + ammonium + 3-dehydroquinate in the cytosol. 3-dehydroquinate synthase II, encoded by GLYMA.19G020800 or GLYMA.13G064100.
- NADP+ + a (R)-3-hydroxycerotoyl-[acp] -> H+ + NADPH + a 3-oxo-cerotoyl-[acp] in the cytosol. RXN-10060, no gene assigned.
- a (R)-3-hydroxycerotoyl-[acp] -> H2O + a trans-hexacos-2-enoyl-[acp] in the cytosol. 3-hydroxycerotyl-[acp] dehydrase, no gene assigned.
- NAD + a cerotoyl-[acp] -> H+ + NADH + a trans-hexacos-2-enoyl-[acp] in the cytosol. trans-hexacos-2-enoyl-[acp] reductase, no gene assigned.
- ATP + isopentenyl phosphate -> ADP + DELTA3-ISOPENTENYL-PP_c in the cytosol. RXN-10068, encoded by GLYMA.20G046800 or GLYMA.02G112200.
- DELTA3-ISOPENTENYL-PP_c + geranyl diphosphate -> (2E,6E)-farnesyl diphosphate + diphosphate in the cytosol. FPPSYN-RXN, encoded by GLYMA.09G015600 or GLYMA.20G047100 or GLYMA.04G177500 or GLYMA.15G121400 or GLYMA.11G197200.
- CPD-4211_c + DELTA3-ISOPENTENYL-PP_c -> diphosphate + geranyl diphosphate in the cytosol. GPPSYN-RXN, encoded by GLYMA.11G151600 or GLYMA.09G015600 or GLYMA.02G171800 or GLYMA.05G100400 or GLYMA.17G166000 or GLYMA.20G047100 or GLYMA.04G177500 or GLYMA.15G121400 or GLYMA.11G197200.
- geranyl diphosphate -> diphosphate + (E)-beta;-ocimene in the cytosol. RXN-5109, encoded by GLYMA.12G102000 or GLYMA.06G302200.
- geranyl diphosphate -> diphosphate + tricyclene in the cytosol. RXN-5121, encoded by GLYMA.12G102000 or GLYMA.06G302200.
- H2O + geranyl diphosphate -> diphosphate + geraniol in the cytosol. RXN-8618, encoded by GLYMA.12G197400 or GLYMA.13G304500 or GLYMA.12G197500.
- NADP+ + geraniol -> H+ + NADPH + geranial in the cytosol. GERANIOL-DEHYDROGENASE-RXN, encoded by GLYMA.13G255300 or GLYMA.15G059500.
- geranial <-> neral in the cytosol. RXN-9193, no gene assigned.
- ATP + geraniol -> H+ + ADP + geranyl monophosphate in the cytosol. RXN-12307, encoded by GLYMA.18G059900.
- H+ + NADPH + oxygen + geraniol -> NADP+ + H2O + (6E)-8-hydroxygeraniol in the cytosol. RXN-8197, encoded by GLYMA.18G223200 or GLYMA.09G076700 or GLYMA.13G265300 or GLYMA.20G148000 or GLYMA.20G147900 or GLYMA.12G160900 or GLYMA.10G200800 or GLYMA.11G108300 or GLYMA.U000100 or GLYMA.18G223000 or GLYMA.10G203500 or GLYMA.18G222900 or GLYMA.09G282300 or GLYMA.03G021200 or GLYMA.07G083000 or GLYMA.20G189600 or GLYMA.18G223100 or GLYMA.09G267300.
- 7 DELTA3-ISOPENTENYL-PP_c + geranyl diphosphate -> 7 diphosphate + all-trans-nonaprenyl diphosphate in the cytosol. TRANS-OCTAPRENYLTRANSTRANSFERASE-RXN, encoded by GLYMA.15G243100 or GLYMA.13G262200.
- DELTA3-ISOPENTENYL-PP_c <-> CPD-4211_c in the cytosol. IPPISOM-RXN, encoded by GLYMA.13G072500 or GLYMA.09G250200 or GLYMA.18G242300.
- CPD-4211_c -> diphosphate + isoprene in the cytosol. 4.2.3.27-RXN, encoded by GLYMA.12G101700 or GLYMA.10G297200 or GLYMA.13G304700 or GLYMA.20G248300 or GLYMA.13G304600 or GLYMA.20G074400 or GLYMA.09G122500 or GLYMA.13G304800.
- H+ + ATP + CPD-4211_c -> diphosphate + N6-(delta;2-isopentenyl)-adenosine 5'-triphosphate in the cytosol. RXN-4303, encoded by GLYMA.17G017400 or GLYMA.03G151800 or GLYMA.08G364900 or GLYMA.15G103800 or GLYMA.02G148600 or GLYMA.10G273500 or GLYMA.07G256700 or GLYMA.19G154400 or GLYMA.10G025300 or GLYMA.20G116500 or GLYMA.18G297300 or GLYMA.17G045700 or GLYMA.13G209100.
- ADP + CPD-4211_c -> diphosphate + N6-(delta;2-isopentenyl)-adenosine 5'-diphosphate in the cytosol. RXN-4305, encoded by GLYMA.17G017400 or GLYMA.03G151800 or GLYMA.08G364900 or GLYMA.15G103800 or GLYMA.02G148600 or GLYMA.10G273500 or GLYMA.07G256700 or GLYMA.19G154400 or GLYMA.10G025300 or GLYMA.20G116500 or GLYMA.18G297300 or GLYMA.17G045700 or GLYMA.13G209100.
- AMP + CPD-4211_c -> diphosphate + N6-(delta;2-isopentenyl)-adenosine 5'-monophosphate in the cytosol. RXN-4307, encoded by GLYMA.17G045700 or GLYMA.13G209100 or GLYMA.10G025300 or GLYMA.19G154400 or GLYMA.03G151800 or GLYMA.15G103800 or GLYMA.08G364900 or GLYMA.10G273500 or GLYMA.18G297300 or GLYMA.20G116500 or GLYMA.02G148600 or GLYMA.07G256700 or GLYMA.17G017400.
- H2O + N6-(delta;2-isopentenyl)-adenosine 5'-monophosphate -> D-ribofuranose 5-phosphate + N6-dimethylallyladenine in the cytosol. N6-(delta;2-isopentenyl)-adenosine 5'-monophosphate phosphoribohydrolase, encoded by GLYMA.14G099500 or GLYMA.10G089000 or GLYMA.04G052600 or GLYMA.12G076700 or GLYMA.16G109500 or GLYMA.17G227200 or GLYMA.03G200800 or GLYMA.13G140900 or GLYMA.19G182100 or GLYMA.13G324700 or GLYMA.02G198300 or GLYMA.10G078500 or GLYMA.19G198400 or GLYMA.11G145100 or GLYMA.09G229100 or GLYMA.06G025200 or GLYMA.14G097200 or GLYMA.14G218100 or GLYMA.04G025100 or GLYMA.10G053800 or GLYMA.12G174900 or GLYMA.17G257200 or GLYMA.03G181300 or GLYMA.06G053000.
- H+ + H2O + FAD + N6-dimethylallyladenine -> 3-methyl-2-butenal + adenine + FADH2 in the cytosol. RXN-4621, encoded by GLYMA.15G170300 or GLYMA.13G104600 or GLYMA.09G063700 or GLYMA.09G063900 or GLYMA.19G135100 or GLYMA.03G133300 or GLYMA.17G054600 or GLYMA.09G063500 or GLYMA.17G054500 or GLYMA.13G104700.
- CPD-4211_c + dalbergioidin -> diphosphate + kievitone in the cytosol. RXN-7225, no gene assigned.
- CPD-4211_c + 2'-hydroxygenistein -> diphosphate + 2,3-dehydrokievitone in the cytosol. RXN-7226, no gene assigned.
- H+ + NADPH + 2,3-dehydrokievitone -> NADP+ + kievitone in the cytosol. RXN-7227, no gene assigned.
- geranylgeranyl diphosphate + 5 DELTA3-ISOPENTENYL-PP_c -> 5 diphosphate + all-trans-nonaprenyl diphosphate in the cytosol. RXN-11486, encoded by GLYMA.17G166000 or GLYMA.02G171800 or GLYMA.05G100400 or GLYMA.11G151600 or GLYMA.13G262200 or GLYMA.15G243100.
- geranylgeranyl diphosphate + DELTA3-ISOPENTENYL-PP_c -> diphosphate + geranylfarnesyl diphosphate in the cytosol. RXN-8813, encoded by GLYMA.13G262200 or GLYMA.15G243100.
- oxygen + H2O + norspermine -> hydrogen peroxide + 3-aminopropanal + norspermidine in the cytosol. RXN-10464, encoded by GLYMA.02G018800 or GLYMA.10G090700 or GLYMA.09G227500 or GLYMA.15G276500.
- 3 NADP+ + phytyl diphosphate -> 3 H+ + 3 NADPH + geranylgeranyl diphosphate in the cytosol. RXN-10625, encoded by GLYMA.02G273800 or GLYMA.17G100700 or GLYMA.05G026200.